Peptoniphilus_3 (cgj-tang/MAMBO_MCMC_run): Arginine and proline metabolism
Organism: an organism or community that the file does not name
8 reactions and 7 genes.
The model file names no subsystems; reactions are grouped by the subsystem or pathway that their identifiers have in BiGG, VMH, KEGG or MetaCyc, so a group may be only a fragment of its pathway.

reaction | equation | compartment | EC | gene rule | PMID
L-Proline:NAD+ 5-oxidoreductase | NAD + L-Proline ⇌ NADH + H+ + 1-Pyrroline-5-carboxylate | cytosol_0 | 1.5.1.2 | kb|g.2465.peg.164 | -
L-Proline:NADP+ 5-oxidoreductase | NADP + L-Proline ⇌ NADPH + H+ + 1-Pyrroline-5-carboxylate | cytosol_0 | 1.5.1.2 | kb|g.2465.peg.164 | -
L-Arginine iminohydrolase | H2O + L-Arginine → NH3 + Citrulline | cytosol_0 | 3.5.3.6 | kb|g.2465.peg.1229 | -
ATP:L-glutamate 5-phosphotransferase | ATP + L-Glutamate + H+ ⇌ ADP + L-Glutamyl 5-phosphate | cytosol_0 | 2.7.2.11 | kb|g.2465.peg.1087 | -
L-Glutamate-5-semialdehyde:NADP+ 5-oxidoreductase (phosphorylationg) | NADPH + L-Glutamyl 5-phosphate → NADP + Phosphate + L-Glutamate5-semialdehyde | cytosol_0 | 1.2.1.41 | kb|g.2465.peg.1421 | -
L-glutamate 5-semialdehyde dehydratase (spontaneous) | L-Glutamate5-semialdehyde → H2O + H+ + 1-Pyrroline-5-carboxylate | cytosol_0 | - | unknown gene | -
Urea-1-carboxylate amidohydrolase | H2O + 3 H+ + Allophanate → 2 CO2 + 2 NH3 | cytosol_0 | 3.5.1.54 | (kb|g.2465.peg.39) and (kb|g.2465.peg.104) | -
Carbamoyl-phosphate:L-ornithine carbamoyltransferase | Ornithine + Carbamoylphosphate → Phosphate + 2 H+ + Citrulline | cytosol_0 | 2.1.3.3 | kb|g.2465.peg.1285 | -

Genes: kb|g.2465.peg.164, kb|g.2465.peg.1229, kb|g.2465.peg.1421, kb|g.2465.peg.1087, kb|g.2465.peg.39, kb|g.2465.peg.104, kb|g.2465.peg.1285